Generated by homology with MetaCyc database (JunGeng/Microbiota-D3): stellatic acid biosynthesis
Organism: Odoribacter splanchnicus DSM 20712
3 reactions and 1 gene.

1. geranyl pyrophosphate synthase;dimethylallyltransferase;geranylpyrophosphate synthase;geranyl diphosphate synthase;dimethylallyltranstransferase, EC 2.5.1.1
   dimethylallyl diphosphate + isopentenyl diphosphate → geranyl diphosphate + diphosphate  (system)
   Genes: CKW01_RS13565 [WP_041557442.1]
   Rhea 22408; KEGG R01658

2. farnesyl diphosphate synthase;omega,E,E-farnesyl diphosphate synthase;farnesyl pyrophosphate synthase, EC 2.5.1.10
   isopentenyl diphosphate + geranyl diphosphate → (2E,6E)-farnesyl diphosphate + diphosphate  (system)
   Genes: CKW01_RS13565 [WP_041557442.1]
   Rhea 19361; KEGG R02003

3. geranylgeranyl pyrophosphate synthase;geranylgeranyl diohosphate synthase;geranylgeranyl diphosphate synthase;omega,E,E,E-geranyl-geranyl diphosphate synthase;farnesyltranstransferase;fusicoccadiene synthase, EC 2.5.1.29
   isopentenyl diphosphate + (2E,6E)-farnesyl diphosphate → geranylgeranyl diphosphate + diphosphate  (system)
   Genes: CKW01_RS13565 [WP_041557442.1]
   Rhea 17654; KEGG R02061